adenosine ribonucleotides de novo biosynthesis in an organism or community that the file does not name
Subsystem of GCA_001077535.2 (dienerlab/2026_strain_course), a genome-scale metabolic model of an organism or community that the file does not name. It holds 5 reactions and 3 genes.

1. ATP:AMP phosphotransferase, EC 2.7.4.3
   H+ + ATP + AMP <=> 2 ADP  (cytosol)
   Genes: CP011968_1_99

2. IMP:L-aspartate ligase (GDP-forming), EC 6.3.4.4
   GTP + L-Aspartate + IMP => Phosphate + 2 H+ + GDP + Adenylosuccinate  (cytosol)
   Genes: CP011968_1_3583

3. N6-(1,2-dicarboxyethyl)AMP AMP-lyase (fumarate-forming), EC 4.3.2.2
   Adenylosuccinate <=> AMP + Fumarate  (cytosol)
   Genes: CP011968_1_1273

4. 1-(5'-Phosphoribosyl)-5-amino-4-(N-succinocarboxamide)-imidazole AMP-lyase, EC 4.3.2.2
   SAICAR <=> H+ + Fumarate + AICAR  (cytosol)
   Genes: CP011968_1_1273

5. ATP:dAMP phosphotransferase, EC 2.7.4.3
   H+ + ATP + dAMP <=> ADP + dADP  (cytosol)
   Genes: CP011968_1_99